Cardiolipin Biosynthesis CL(15:1(11Z)/15:1(9Z)/15:1(11Z)/25:0) (PW011916)

Organism: Saccharomyces cerevisiae S288C
Source: YMDB

Proteins:
Probable 1-acyl-sn-glycerol-3-phosphate acyltransferase (SLC1, YDL052C, P33333); Glycerol-3-phosphate O-acyltransferase 1 (GPT1, YBL011W, P32784); Glycerol-3-phosphate O-acyltransferase 2 (GPT2, YKR067W, P36148); Lysophospholipid acyltransferase (ALE1, YOR175C, Q08548); CDP-diacylglycerol--glycerol-3-phosphate 3-phosphatidyltransferase (PGS1, YCL004W, P25578); Phosphatidate cytidylyltransferase (CDS1, YBR029C, P38221); Cardiolipin synthase (CRD1, YDL142C, Q07560); Lipase 5 (TGL5, YOR081C, Q12043); Lipase 4 (TGL4, YKR089C, P36165); Phosphatidylglycerophosphatase GEP4, mitochondrial (GEP4, YHR100C, P38812); Taz1p (N1NWI7); Cld1p (N1P9W4); Mitochondrial distribution and morphology protein 35 (MDM35, YKL053C-A, O60200); Mitochondrial distribution and morphology protein 10 (MDM10, YAL010C, P18409); Maintenance of mitochondrial morphology protein 1 (MMM1, YLL006W, P41800); Mitochondrial distribution and morphology protein 34 (MDM34, YGL219C, P53083); Phosphatidate cytidylyltransferase, mitochondrial (TAM41, YGR046W, P53230); Protein UPS1, mitochondrial (UPS1, YLR193C, Q05776); Lysophosphatidic acid:oleoyl-CoA acyltransferase 1 (LOA1, YPR139C, Q06508); Mitochondrial distribution and morphology protein 12 (MDM12, YOL009C, Q92328)

Metabolites:
Coenzyme A; Glycerol 3-phosphate; Pyrophosphate; LPA(16:0/0:0); Cytidine triphosphate; Palmityl-CoA; Dihydroxyacetone phosphate; Cytidine monophosphate; NADPH; NADP; hexadec-2-enoyl-CoA; palmitoyl-CoA; hydron; water; phosphate; PA(16:0/16:1(9Z)); CL(15:1(11Z)/15:1(9Z)/15:1(11Z)/25:0); 1-MLCL(0:0/16:0/16:0/16:0); 2-MLCL(16:0/16:0/16:0/0:0); CDP-DG(15:1(11Z)/15:1(9Z)); CDP-DG(15:1(11Z)/25:0); PA(15:1(11Z)/15:1(9Z)); PGP(15:1(11Z)/15:1(9Z)); PG(15:1(11Z)/15:1(9Z)); Glycerone phosphate

Reactions of these enzymes among the pathway's metabolites:
1. PA(15:1(11Z)/15:1(9Z)) + Hydrogen Ion + Cytidine triphosphate => Pyrophosphate + CDP-DG(15:1(11Z)/15:1(9Z)); enzyme: Phosphatidate cytidylyltransferase (CDS1), Phosphatidate cytidylyltransferase, mitochondrial (TAM41)
2. CDP-DG(15:1(11Z)/15:1(9Z)) + Glycerol 3-phosphate => PGP(15:1(11Z)/15:1(9Z)) + Hydrogen Ion + Cytidine monophosphate; enzyme: CDP-diacylglycerol--glycerol-3-phosphate 3-phosphatidyltransferase (PGS1)
3. PGP(15:1(11Z)/15:1(9Z)) + Water => Phosphate + PG(15:1(11Z)/15:1(9Z)); enzyme: Phosphatidylglycerophosphatase GEP4, mitochondrial (GEP4)
4. PG(15:1(11Z)/15:1(9Z)) + CDP-DG(15:1(11Z)/25:0) => Cytidine monophosphate + Hydrogen Ion + CL(15:1(11Z)/15:1(9Z)/15:1(11Z)/25:0); enzyme: Cardiolipin synthase (CRD1)
5. CL(15:1(11Z)/15:1(9Z)/15:1(11Z)/25:0) => 1-MLCL(0:0/16:0/16:0/16:0); enzyme: Cld1p (N1P9W4)
6. 2-MLCL(16:0/16:0/16:0/0:0) => CL(15:1(11Z)/15:1(9Z)/15:1(11Z)/25:0); enzyme: Taz1p (N1NWI7)